Exchange/demand reaction in Eubacterium dolichum DSM 3991
Subsystem of AGORA 1.03 Eubacterium dolichum DSM 3991, a genome-scale metabolic model of Eubacterium dolichum DSM 3991. It holds 103 reactions and 114 genes.

1. Demand for ATP, Cytosolic (DM_atp_c_)
   ATP + H2O => ADP + H+ + phosphate  (cytosol)

2. DNA replication (dreplication)
   => DNA replication  (cytosol)
   Genes: (428127.7.peg.1027 and 428127.7.peg.1333) or (428127.7.peg.1099 and 428127.7.peg.1404) or (428127.7.peg.1147 and 428127.7.peg.775 and 428127.7.peg.776 and 428127.7.peg.779 and 428127.7.peg.780 and 428127.7.peg.783) or 428127.7.peg.1169 or 428127.7.peg.1216 or (428127.7.peg.1221 and 428127.7.peg.1224) or (428127.7.peg.1294 and 428127.7.peg.445 and 428127.7.peg.446) or (428127.7.peg.1851 and 428127.7.peg.1856) or (428127.7.peg.286 and 428127.7.peg.388) or (428127.7.peg.324 and 428127.7.peg.420) or (428127.7.peg.404 and 428127.7.peg.945 and 428127.7.peg.946) or 428127.7.peg.708 or (428127.7.peg.936 and 428127.7.peg.937) or 428127.7.peg.974

3. Protein biosynthesis (pbiosynthesis)
   => Protein biosynthesis  (cytosol)
   Genes: 428127.7.peg.1002 and 428127.7.peg.1065 and 428127.7.peg.1066 and 428127.7.peg.1068 and 428127.7.peg.1084 and 428127.7.peg.1088 and 428127.7.peg.1096 and 428127.7.peg.1105 and 428127.7.peg.1109 and 428127.7.peg.1116 and 428127.7.peg.1213 and 428127.7.peg.1215 and 428127.7.peg.1232 and 428127.7.peg.1263 and 428127.7.peg.1274 and 428127.7.peg.1482 and 428127.7.peg.149 and 428127.7.peg.1659 and 428127.7.peg.1660 and 428127.7.peg.1729 and 428127.7.peg.1816 and 428127.7.peg.1824 and 428127.7.peg.1852 and 428127.7.peg.1855 and 428127.7.peg.1857 and 428127.7.peg.1912 and 428127.7.peg.1925 and 428127.7.peg.1995 and 428127.7.peg.1999 and 428127.7.peg.209 and 428127.7.peg.235 and 428127.7.peg.236 and 428127.7.peg.293 and 428127.7.peg.331 and 428127.7.peg.376 and 428127.7.peg.435 and 428127.7.peg.436 and 428127.7.peg.441 and 428127.7.peg.442 and 428127.7.peg.529 and 428127.7.peg.531 and 428127.7.peg.532 and 428127.7.peg.533 and 428127.7.peg.538 and 428127.7.peg.539 and 428127.7.peg.540 and 428127.7.peg.541 and 428127.7.peg.542 and 428127.7.peg.543 and 428127.7.peg.544 and 428127.7.peg.545 and 428127.7.peg.546 and 428127.7.peg.547 and 428127.7.peg.548 and 428127.7.peg.549 and 428127.7.peg.550 and 428127.7.peg.551 and 428127.7.peg.552 and 428127.7.peg.553 and 428127.7.peg.554 and 428127.7.peg.555 and 428127.7.peg.556 and 428127.7.peg.557 and 428127.7.peg.561 and 428127.7.peg.562 and 428127.7.peg.571 and 428127.7.peg.572 and 428127.7.peg.573 and 428127.7.peg.588 and 428127.7.peg.774 and 428127.7.peg.781 and 428127.7.peg.956 and 428127.7.peg.984 and 428127.7.peg.987

4. RNA transcription (rtranscription)
   => RNA transcription  (cytosol)
   Genes: 428127.7.peg.1106 and 428127.7.peg.1285 and 428127.7.peg.1596 and 428127.7.peg.1690 and 428127.7.peg.207 and 428127.7.peg.530 and 428127.7.peg.568 and 428127.7.peg.569 and 428127.7.peg.773 and 428127.7.peg.975

Boundary reactions, cytosol, leaves the system: Hydroquinone.

Boundary reactions, cytosol, both ways: 4,5-dihydroxy-2,3-pentanedione; Produced biomass.

Boundary reactions, extracellular space, both ways: meso-2,6-Diaminoheptanedioate; acetate; L-alanine; L-alanyl-L-aspartate; L-alanyl-L-glutamine; L-alanyl-L-glutamate; L-alanylglycine; L-alanyl-L-histidine; L-alanyl-L-leucine; L-alanyl-L-threonine; Arbutin; L-argininium(1+); L-asparagine; L-aspartate(1-); butyrate; calcium(2+); Cadmium; cellobiose; L-cysteinylglycine; Chloride; carbon dioxide; Co2+; chromate; cytosine; Cu2+; L-cysteine; 2-deoxyadenosine; Dephospho-CoA; Fe2+; Fe3+; Formate; D-Fructose; galactitol; D-glucose; L-glutamine; L-glutamate(1-); Glycine; Glycyl-L-asparagine; Glycyl-L-aspartate; Gly-Cys; Glycyl-L-glutamine; Glycyl-L-glutamate; Glycylleucine; Glycyl-L-methionine; Glycylphenylalanine; Glycylproline; Glycyl-L-tyrosine; proton; Water; Hg2+; L-histidine; Hypoxanthine; L-isoleucine; potassium; (S)-lactate; L-leucine; L-lysinium(1+); Maltose; D-Mannose; D-Methionine; L-methionine; L-methionyl-L-alanine; L-methionine-R-sulfoxide; L-Methionine Sulfoxide; magnesium; Mn2+; Sodium; Nicotinate; Ammonium; NMN; Nitrate; O2; Lead; L-phenylalanine; hydrogenphosphate; (R)-Pantothenate; L-proline; Putrescine; Pyridoxal; Riboflavin; Salicin; L-serine; sulfate; Spermidine; starch, structure 1 (1,6-{7[1,4-Glc], 4[1,4-Glc]}); starch, structure 2 (1,6-{2[1,4-Glc], [1,4-Glc]}); Sucrose; Taurine; L-threonine; Thymidine; L-tryptophan; L-tyrosine; uracil; Urea; L-valine; Zinc.

Genes: 428127.7.peg.1027, 428127.7.peg.1333, 428127.7.peg.1099, 428127.7.peg.1404, 428127.7.peg.1147, 428127.7.peg.775, 428127.7.peg.776, 428127.7.peg.779, 428127.7.peg.780, 428127.7.peg.783, 428127.7.peg.1169, 428127.7.peg.1216, 428127.7.peg.1221, 428127.7.peg.1224, 428127.7.peg.1294, 428127.7.peg.445, 428127.7.peg.446, 428127.7.peg.1851, 428127.7.peg.1856, 428127.7.peg.286, 428127.7.peg.388, 428127.7.peg.324, 428127.7.peg.420, 428127.7.peg.404, 428127.7.peg.945, 428127.7.peg.946, 428127.7.peg.708, 428127.7.peg.936, 428127.7.peg.937, 428127.7.peg.974, 428127.7.peg.1002, 428127.7.peg.1065, 428127.7.peg.1066, 428127.7.peg.1068, 428127.7.peg.1084, 428127.7.peg.1088, 428127.7.peg.1096, 428127.7.peg.1105, 428127.7.peg.1109, 428127.7.peg.1116, 428127.7.peg.1213, 428127.7.peg.1215, 428127.7.peg.1232, 428127.7.peg.1263, 428127.7.peg.1274, 428127.7.peg.1482, 428127.7.peg.149, 428127.7.peg.1659, 428127.7.peg.1660, 428127.7.peg.1729, 428127.7.peg.1816, 428127.7.peg.1824, 428127.7.peg.1852, 428127.7.peg.1855, 428127.7.peg.1857, 428127.7.peg.1912, 428127.7.peg.1925, 428127.7.peg.1995, 428127.7.peg.1999, 428127.7.peg.209, 428127.7.peg.235, 428127.7.peg.236, 428127.7.peg.293, 428127.7.peg.331, 428127.7.peg.376, 428127.7.peg.435, 428127.7.peg.436, 428127.7.peg.441, 428127.7.peg.442, 428127.7.peg.529, 428127.7.peg.531, 428127.7.peg.532, 428127.7.peg.533, 428127.7.peg.538, 428127.7.peg.539, 428127.7.peg.540, 428127.7.peg.541, 428127.7.peg.542, 428127.7.peg.543, 428127.7.peg.544, 428127.7.peg.545, 428127.7.peg.546, 428127.7.peg.547, 428127.7.peg.548, 428127.7.peg.549, 428127.7.peg.550, 428127.7.peg.551, 428127.7.peg.552, 428127.7.peg.553, 428127.7.peg.554, 428127.7.peg.555, 428127.7.peg.556, 428127.7.peg.557, 428127.7.peg.561, 428127.7.peg.562, 428127.7.peg.571, 428127.7.peg.572, 428127.7.peg.573, 428127.7.peg.588, 428127.7.peg.774, 428127.7.peg.781, 428127.7.peg.956, 428127.7.peg.984, 428127.7.peg.987, 428127.7.peg.1106, 428127.7.peg.1285, 428127.7.peg.1596, 428127.7.peg.1690, 428127.7.peg.207, 428127.7.peg.530, 428127.7.peg.568, 428127.7.peg.569, 428127.7.peg.773, 428127.7.peg.975